Lactobacillus rhamnosus PEL5 (Tjmoutinho/Lactobacillus): Naphthalene degradation
Organism: Lacticaseibacillus rhamnosus
7 reactions and 3 genes.
The model file names no subsystems; reactions are grouped by the subsystem or pathway that their identifiers have in BiGG, VMH, KEGG or MetaCyc, so a group may be only a fragment of its pathway.

1. rxn04723, EC 1.2.1.-
   H2O + NAD + 3-Methylsalicylaldehyde ⇌ NADH + 2 H+ + 3-Methylsalicylate  (cytosol)
   Genes: 1457395_._3_._peg_._642

2. (2-naphthyl)methanol:NAD+ oxidoreductase, EC 1.1.1.1
   NAD + (2-Naphthyl)methanol ⇌ NADH + H+ + 2-Naphthaldehyde  (cytosol)
   Genes: 1457395_._3_._peg_._1509 or 1457395_._3_._peg_._2683

3. rxn04737, EC 1.2.1.-
   H2O + NAD + 2-Naphthaldehyde ⇌ NADH + 2 H+ + 2-Naphthoic acid  (cytosol)
   Genes: 1457395_._3_._peg_._642

4. salicylaldehyde:NAD+ oxidoreductase, EC 1.2.1.-, 1.2.1.65
   H2O + NAD + Salicylaldehyde ⇌ NADH + 2 H+ + SALC  (cytosol)
   Genes: 1457395_._3_._peg_._642

5. 1-hydroxymethylnaphthalene:NAD+ oxidoreductase, EC 1.1.1.1
   NAD + 1-Naphthalenemethanol ⇌ NADH + H+ + 1-Naphthaldehyde  (cytosol)
   Genes: 1457395_._3_._peg_._1509 or 1457395_._3_._peg_._2683

6. rxn04727, EC 1.2.1.-
   H2O + NAD + 1-Naphthaldehyde ⇌ NADH + 2 H+ + 1-Naphthoic acid  (cytosol)
   Genes: 1457395_._3_._peg_._642

7. rxn04744, EC 1.2.1.-
   H2O + NAD + 4-Hydroxymethylsalicylaldehyde ⇌ NADH + 2 H+ + 4-Hydroxymethylsalicylate  (cytosol)
   Genes: 1457395_._3_._peg_._642